One subsystem of Path2Models BMID000000142122, a genome-scale metabolic model of Desulfurococcus fermentans DSM 16532: 5 reactions and 3 genes.
The model assigns no subsystems; reactions are grouped by the KEGG pathway of their KEGG reaction, so a group may be only a fragment of its pathway. Arrows are two-way because the pipeline did not curate directions.

1. D-glyceraldehyde-3-phosphate aldose-ketose-isomerase, EC 5.3.1.1
   glycerone phosphate <=> D-glyceraldehyde 3-phosphate  (intracellular)
   Genes: tpiA [Desfe_1348]

2. 1D-myo-inositol-3-phosphate lyase (isomerizing), EC 5.5.1.4
   beta-D-glucose 6-phosphate(2-) <=> 1D-myo-inositol 3-phosphate(2-)  (intracellular)
   Genes: DESFE_RS04385 [Desfe_0885]

3. 1D-myo-Inositol 3-phosphate phosphohydrolase, EC 3.1.3.25
   H2O + 1D-myo-inositol 3-phosphate(2-) <=> myo-inositol + phosphate  (intracellular)
   Genes: DESFE_RS03670 [Desfe_0735]

4. 1D-myo-Inositol 4-phosphate phosphohydrolase, EC 3.1.3.25
   H2O + 1D-myo-inositol 4-phosphate(2-) <=> myo-inositol + phosphate  (intracellular)
   Genes: DESFE_RS03670 [Desfe_0735]

5. 1D-myo-Inositol 1-phosphate phosphohydrolase, EC 3.1.3.25
   H2O + 1D-myo-inositol 1-phosphate(2-) <=> myo-inositol + phosphate  (intracellular)
   Genes: DESFE_RS03670 [Desfe_0735]

Subsystem: Inositol phosphate metabolism